Polyketide sugar unit biosynthesis - Maribacter sp. 1_2014MBL_MicDiv
KEGG pathway marm00523
Organism: Maribacter sp. 1_2014MBL_MicDiv (Prokaryotes > Bacteria > Bacteroidota > Maribacter)
Genes are placed on KEGG's reference pathway by orthology. The organism may not use every step.
Class: Metabolism > Metabolism of terpenoids and polyketides

## dTDP-L-Rha biosynthesis, Glc-1P => dTDP-L-Rha (module M00793, complete in this genome)
Step 1: D-Glucose 1-phosphate => dTDP-glucose. dTTP + D-Glucose 1-phosphate <=> Diphosphate + dTDP-glucose (R02328, EC 2.7.7.24). Catalysed by glucose-1-phosphate thymidylyltransferase: YQ22_08320.
Step 2: dTDP-glucose => dTDP-4-oxo-6-deoxy-D-glucose. dTDP-glucose <=> dTDP-4-oxo-6-deoxy-D-glucose + H2O (R06513, EC 4.2.1.46). Catalysed by dTDP-glucose 4,6-dehydratase: YQ22_08315, YQ22_14990.
Step 3: dTDP-4-oxo-6-deoxy-D-glucose <=> dTDP-4-dehydro-beta-L-rhamnose (R06514, EC 5.1.3.13). Catalysed by dTDP-4-dehydrorhamnose 3,5-epimerase: YQ22_08325.
Step 4: dTDP-4-dehydro-beta-L-rhamnose => dTDP-L-rhamnose. dTDP-L-rhamnose + NADP+ <=> dTDP-4-dehydro-beta-L-rhamnose + NADPH + H+ (R02777, EC 1.1.1.133). Catalysed by dTDP-4-dehydrorhamnose reductase: YQ22_08330.

## Modules complete in this genome
dTDP-L-Rha biosynthesis, Glc-1P => dTDP-L-Rha (M00793)
